JX_bin_19_pep (JianfengLiu1/Biohydrogen_GEMs_iMeta): Transport, Outer Membrane
Organism: an organism or community that the file does not name
5 reactions.
The model file names no subsystems; reactions are grouped by the subsystem or pathway that their identifiers have in BiGG, VMH, KEGG or MetaCyc, so a group may be only a fragment of its pathway.

reaction | equation | compartment | EC | gene rule | PMID
COt_1: Co transport via diffusion (extracellular to periplasm) | Carbon monoxide [extracellular space] ⇌ Carbon monoxide [periplasm] | several | - | none (spontaneous) | -
Boundary reactions, extracellular space, both ways: (2R,4S)-2-methyl-2,3,3,4-tetrahydroxytetrahydrofuran.
Boundary reactions, periplasm, both ways: Flavin adenine dinucleotide oxidized; FMN C17H19N4O9P.
Boundary reactions, extracellular space, leaves the system: Tetradecanoate (n-C14:0).